One subsystem of 2702.332 (emmamglass/bacterialvaginosis_interactions), a genome-scale metabolic model of Gardnerella vaginalis: 8 reactions and 6 genes.
The model file names no subsystems; reactions are grouped by the subsystem or pathway that their identifiers have in BiGG, VMH, KEGG or MetaCyc, so a group may be only a fragment of its pathway.
Identifiers like gva:HMPREF0424_1148 are KEGG genes, often of other species, which seem to stand in for this genome's matching genes.

1. Phosphoglucosamine Mutase, EC 5.4.2.10
   D-Glucosamine phosphate ⇌ D-Glucosamine1-phosphate  (cytosol)
   Genes: gva:HMPREF0424_1148

2. Glucosamine-1-Phosphate N-Acetyltransferase, EC 2.3.1.157
   Acetyl-CoA + D-Glucosamine1-phosphate → CoA + H+ + N-Acetyl-D-glucosamine1-phosphate  (cytosol)
   Genes: gva:HMPREF0424_1013

3. Udp-N-Acetylglucosamine Diphosphorylase, EC 2.7.7.23
   N-Acetyl-D-glucosamine1-phosphate + UTP ⇌ PPi + UDP-N-acetylglucosamine  (cytosol)
   Genes: gva:HMPREF0424_1013

4. Phosphoenolpyruvate:Udp-N-Acetyl-D-Glucosamine 1-Carboxyvinyl-Transferase, EC 2.5.1.7
   UDP-N-acetylglucosamine + Phosphoenolpyruvate → UDP-N-acetylglucosamine enolpyruvate + Phosphate  (cytosol)
   Genes: gva:HMPREF0424_0206

5. UDP-N-acetylmuramate:NADP+ oxidoreductase, EC 1.1.1.158, 1.3.1.98
   NADP + UDP-MurNAc ⇌ NADPH + H+ + UDP-N-acetylglucosamine enolpyruvate  (cytosol)
   Genes: gva:HMPREF0424_0240

6. UDP-N-acetylmuramate:NADP+ oxidoreductase, EC 1.1.1.158, 1.3.1.98
   UDP-MurNAc + NAD ⇌ NADH + H+ + UDP-N-acetylglucosamine enolpyruvate  (cytosol)
   Genes: gva:HMPREF0424_0240

7. UDP-N-acetyl-D-glucosamine 2-epimerase, EC 5.1.3.14
   UDP-N-acetylglucosamine ⇌ UDP-N-acetyl-D-mannosamine  (cytosol)

8. chitobiose N-acetylglucosaminohydrolase, EC 3.2.1.52
   Chitobiose + H2O ⇌ 2 N-Acetyl-beta-D-glucosamine  (cytosol)
   Genes: rim:ROI_35740 or vig:BKP57_05100

Genes: gva:HMPREF0424_0206, gva:HMPREF0424_1148, gva:HMPREF0424_0240, rim:ROI_35740, vig:BKP57_05100, gva:HMPREF0424_1013

Subsystem: Amino sugar and nucleotide sugar metabolism